# De Novo Triacylglycerol Biosynthesis TG(21:0/i-18:0/15:0) (PW143549)

Organism: Mus musculus
Category: Metabolic
Propagated by homology from PW036743

## Summary
A triglyceride (TG, triacylglycerol, TAG, or triacylglyceride) is an ester derived from glycerol and three fatty acids. Triglycerides are the main constituents of body fat in humans and other animals, as well as vegetable fat. They are also present in the blood to enable the bidirectional transference of adipose fat and blood glucose from the liver, and are a major component of human skin oils. (Wikipedia) De novo biosynthesis of triglycerides is also known as the phosphatidic acid pathway, and it is mainly associated with the liver and adipose tissue. All membrane-localized enzymes are coloured dark green in the image. First, dihydroxyacetone phosphate (or glycerone phosphate) from glycolysis is used by the cytosolic enzyme glycerol-3-phosphate dehydrogenase [NAD(+)] to synthesize sn-glycerol 3-phosphate. Second, the mitochondrial outer membrane enzyme glycerol-3-phosphate acyltransferase esterifies an acyl-group to the sn-1 position of sn-glycerol 3-phosphate to form 1-acyl-sn-glycerol 3-phosphate (lysophosphatidic acid or LPA). The next three steps are localized to the endoplasmic reticulum membrane. The enzyme 1-acyl-sn-glycerol-3-phosphate acyltransferase converts LPA into phosphatidic acid (1,2-diacyl-sn-glycerol 3-phosphate) by esterifying an acyl-group to the sn-2 position of the glycerol backbone. Next, magnesium-dependent phosphatidate phosphatase catalyzes the conversion of phosphatidic acid into diacylglycerol. Last, the enzyme diacylglycerol O-acyltransferase synthesizes triacylglycerol from diacylglycerol and a fatty acyl-CoA.

## Reactions among these elements
1. Dihydroxyacetone phosphate + NADH => Glycerol 3-phosphate + NAD; catalyst: Glycerol-3-phosphate dehydrogenase [NAD(+)], cytoplasmic (Gpd1)
2. Heneicosanoyl-CoA + Glycerol 3-phosphate => Coenzyme A + LysoPA(21:0/0:0); catalyst: Glycerol-3-phosphate acyltransferase (Gpam)
3. LysoPA(21:0/0:0) + Isooctadecanoyl-CoA => Coenzyme A + PA(21:0/i-18:0); catalyst: 1-Acyl-sn-glycerol-3-phosphate acyltransferase (Agpat2)
4. PA(21:0/i-18:0) + Water => DG(21:0/i-18:0/0:0) + Phosphate; catalyst: Phosphatidate phosphatase (Lpin1)
5. DG(21:0/i-18:0/0:0) + Pentadecanoyl-CoA => TG(21:0/i-18:0/15:0) + Coenzyme A; catalyst: Diacylglycerol O-acyltransferase

## Proteins
Glycerol-3-phosphate dehydrogenase [NAD(+)], cytoplasmic (Gpd1, P13707); Glycerol-3-phosphate dehydrogenase [NAD(+)], cytoplasmic (Gpd1, Q5DTS5); Glycerol-3-phosphate acyltransferase; 1-acyl-sn-glycerol-3-phosphate acyltransferase

## Genes in the diagram
Gpam, Agpat1, Lpin1, Dgat1

## Metabolites
Coenzyme A; DG(21:0/i-18:0/0:0); Dihydroxyacetone phosphate; Glycerol 3-phosphate; Heneicosanoyl-CoA; Hydrogen Ion; Isooctadecanoyl-CoA; LysoPA(21:0/0:0); NAD; NADH; PA(21:0/i-18:0); Pentadecanoyl-CoA; Phosphate; TG(21:0/i-18:0/15:0); Water